AGORA2 Chlorobium phaeobacteroides DSM 266: Cell wall biosynthesis
Organism: Chlorobium phaeobacteroides DSM 266
18 reactions and 14 genes.

reaction | equation | compartment | EC | gene rule | PMID
G1PACT: glucosamine-1-phosphate N-acetyltransferase | Acetyl-CoA + D-Glucosamine 1-phosphate -> N-Acetyl-D-glucosamine 1-phosphate + Coenzyme A + proton | cytosol | 2.3.1.157 | CPHA266_RS01945 and CPHA266_RS01945 | -
HDG3PACT: Hexadecanoyl(palmitoyl)-glycerol-3-phosphate O-acyltransferase | Glycerol 3-phosphate + fa6coa,Iso-C16:0 CoA Isohexadecanoyl-CoA <-> 1-hexadecanoyl-sn-glycerol 3-phosphate + Coenzyme A | cytosol | - | CPHA266_RS12895 and CPHA266_RS13370 | -
PGAMT: phosphoglucosamine mutase | D-Glucosamine 1-phosphate <-> D-Glucosamine 6-phosphate | cytosol | 5.4.2.10 | CPHA266_RS01995 | -
SGAT: Stearoyl-glycerol-3-phosphate O-acyltransferase | Glycerol 3-phosphate + Stearoyl-CoA (n-C18:0CoA) -> 1-octadecanoyl-sn-glycerol 3-phosphate + Coenzyme A | cytosol | - | CPHA266_RS13370 and CPHA266_RS12895 | -
TDG3PACT: Tetradecanoyl-CoA(myristoyl)-glycerol-3-phosphate O-acyltransferase | Glycerol 3-phosphate + Tetradecanoyl-CoA (n-C14:0CoA) <-> 1-tetradecanoyl-sn-glycerol 3-phosphate + Coenzyme A | cytosol | - | CPHA266_RS13370 and CPHA266_RS12895 | -
TDPDRE: DTDP-4-Dehydrorhamnose 3, 5-Epimerase | dTDP-4-dehydro-6-deoxy-alpha-D-glucose(2-) -> dTDP-4-dehydro-6-deoxy-L-mannose(2-) | cytosol | 5.1.3.13 | CPHA266_RS10375 | -
UAPGR: UDP-N-acetylenolpyruvoylglucosamine reductase | proton + Nicotinamide adenine dinucleotide phosphate - reduced + UDP-N-acetyl-3-O-(1-carboxyvinyl)-D-glucosamine -> Nicotinamide adenine dinucleotide phosphate + UDP-N-acetylmuramate | cytosol | 1.1.1.158 | CPHA266_RS06460 | -
UAMAS: UDP-N-acetylmuramoyl-L-alanine synthetase | L-alanine + ATP + UDP-N-acetylmuramate -> ADP + proton + hydrogenphosphate + UDP-N-acetylmuramoyl-L-alanine | cytosol | 6.3.2.8 | CPHA266_RS14105 | -
UAMAGS: UDP-N-acetylmuramoyl-L-alanyl-D-glutamate synthetase | ATP + D-Glutamate + UDP-N-acetylmuramoyl-L-alanine -> ADP + proton + hydrogenphosphate + UDP-N-acetylmuramoyl-L-alanyl-D-glutamate | cytosol | 6.3.2.9 | CPHA266_RS14120 | -
UAAGDS: UDP-N-acetylmuramoyl-L-alanyl-D-glutamyl-meso-2,6-diaminopimelate synthetase | meso-2,6-Diaminoheptanedioate + ATP + UDP-N-acetylmuramoyl-L-alanyl-D-glutamate -> ADP + proton + hydrogenphosphate + UDP-N-acetylmuramoyl-L-alanyl-D-gamma-glutamyl-meso-2,6-diaminopimelate | cytosol | 6.3.2.13 | CPHA266_RS14135 | -
UGMDDS: UDP-N-acetylmuramoyl-L-alanyl-D-glutamyl-meso-2,6-diaminopimeloyl-D-alanyl-D-alanine synthetase | D-Alanyl-D-alanine + ATP + UDP-N-acetylmuramoyl-L-alanyl-D-gamma-glutamyl-meso-2,6-diaminopimelate -> ADP + proton + hydrogenphosphate + UDP-N-acetylmuramoyl-L-alanyl-D-glutamyl-meso-2,6-diaminopimeloyl-D-alanyl-D-alanine | cytosol | 6.3.2.15 | - | -
PAPPT3: phospho-N-acetylmuramoyl-pentapeptide-transferase (meso-2,6-diaminopimelate) | Undecaprenyl phosphate + UDP-N-acetylmuramoyl-L-alanyl-D-glutamyl-meso-2,6-diaminopimeloyl-D-alanyl-D-alanine -> Undecaprenyl-diphospho-N-acetylmuramoyl-L-alanyl-D-glutamyl-meso-2,6-diaminopimeloyl-D-alanyl-D-alanine + UMP | cytosol | 2.7.8.13 | CPHA266_RS14125 | -
UAGPT3: UDP-N-acetylglucosamine-N-acetylmuramyl-(pentapeptide)pyrophosphoryl-undecaprenol N-acetylglucosamine transferase | UDP-N-acetyl-alpha-D-glucosamine(2-) + Undecaprenyl-diphospho-N-acetylmuramoyl-L-alanyl-D-glutamyl-meso-2,6-diaminopimeloyl-D-alanyl-D-alanine -> proton + Undecaprenyl-diphospho-N-acetylmuramoyl-(N-acetylglucosamine)-L-ala-D-glu-meso-2,6-diaminopimeloyl-D-ala-D-ala + UDP | cytosol | 2.4.1.227 | CPHA266_RS14110 | -
PEPGLY: Peptidoglycan subunit synthesis | Peptidoglycan polymer (n-1 subunits) + proton + Undecaprenyl-diphospho-N-acetylmuramoyl-(N-acetylglucosamine)-L-ala-D-glu-meso-2,6-diaminopimeloyl-D-ala-D-ala -> Peptidoglycan polymer (n subunits) + Carbon dioxide + Undecaprenyl diphosphate | cytosol | - | CPHA266_RS01545 | -
UDCPDP: undecaprenyl-diphosphatase | Water + Undecaprenyl diphosphate -> proton + hydrogenphosphate + Undecaprenyl phosphate | cytosol | 3.6.1.27 | CPHA266_RS03465 | -
PAPPT2: phospho-N-acetylmuramoyl-pentapeptide-transferase (gamma-glutamate) | UDP-N-acetylmuramoyl-L-alanyl-gamma-D-glutamyl-L-lysyl-D-alanyl-D-alanine + Undecaprenyl phosphate -> Undecaprenyl-diphospho-N-acetylmuramoyl-L-alanyl-gamma-D-glutamyl-L-lysyl-D-alanyl-D-alanine + UMP | cytosol | 2.7.8.13 | CPHA266_RS14125 | -
UAGPT2: UDP-N-acetylglucosamine-N-acetylmuramyl-(pentapeptide)pyrophosphoryl-undecaprenol N-acetylglucosamine transferase | Undecaprenyl-diphospho-N-acetylmuramoyl-L-alanyl-gamma-D-glutamyl-L-lysyl-D-alanyl-D-alanine + UDP-N-acetyl-alpha-D-glucosamine(2-) -> proton + Undecaprenyl-diphospho-N-acetylmuramoyl-(N-acetylglucosamine)-L-alanyl-gamma-D-glutamyl-L-lysyl-D-alanyl-D-alanine + UDP | cytosol | 2.4.1.227 | CPHA266_RS14110 | -
UDCPDPS: Undecaprenyl diphosphate synthase | Farnesyl diphosphate + 8 Isopentenyl diphosphate -> 8 Diphosphate + Undecaprenyl diphosphate | cytosol | 2.5.1.31 | CPHA266_RS02070 | -

Genes: CPHA266_RS01945, CPHA266_RS12895, CPHA266_RS13370, CPHA266_RS14125, CPHA266_RS01545, CPHA266_RS01995, CPHA266_RS10375, CPHA266_RS14135, CPHA266_RS14110, CPHA266_RS14120, CPHA266_RS14105, CPHA266_RS06460, CPHA266_RS03465, CPHA266_RS02070